Pathway: Naphthalene degradation - Bifidobacterium longum subsp. infantis ATCC 15697 (Tokyo)
KEGG pathway blon00626
Organism: Bifidobacterium longum subsp. infantis ATCC 15697 (Tokyo) (Prokaryotes > Bacteria > Actinomycetota > Bifidobacterium)
The steps and any description are KEGG's general ones. This genome's genes are matched to them by orthology.
Class: Metabolism > Xenobiotics biodegradation and metabolism

## Reactions
* 1-Hydroxymethylnaphthalene => 1-Naphthaldehyde. 1-Hydroxymethylnaphthalene + NAD+ <=> 1-Naphthaldehyde + NADH + H+ (R06917, EC 1.1.1.1). Catalysed by acetaldehyde dehydrogenase / alcohol dehydrogenase: BLIJ_2313.
* (2-Naphthyl)methanol => 2-Naphthaldehyde. (2-Naphthyl)methanol + NAD+ <=> 2-Naphthaldehyde + NADH + H+ (R06927, EC 1.1.1.1). Catalysed by acetaldehyde dehydrogenase / alcohol dehydrogenase: BLIJ_2313.
